azospira_genomic (mishakula-group/community_sampling): Aromatic Compounds Degradation, B Ketoadipate pathway
Organism: an organism or community that the file does not name
3 reactions and 6 genes.
The model file names no subsystems; reactions are grouped by the subsystem or pathway that their identifiers have in BiGG, VMH, KEGG or MetaCyc, so a group may be only a fragment of its pathway.

1. Succinyl-CoA:3-oxoadipate CoA-transferase, EC 2.8.3.6
   0.01 agri_rxn02143_agri_c0_agri_c upper bound [fraction_reaction] + Succinyl-CoA0 [agri_c] + 3-Oxoadipate0 [agri_c] <-> 0.01 agri_rxn02143_agri_c0_agri_c lower bound [fraction_reaction] + Succinate0 [agri_c] + 3-Oxoadipyl-CoA0 [agri_c]
   Genes: agri_NZ_CP026363_1_1345534_1344905 and agri_NZ_CP026363_1_1346274_1345588

2. Coniferyl aldehyde:NAD oxidoreductase, EC 1.2.1.68
   Ferulaldehyde0 [agri_c] + 0.01 agri_rxn03970_agri_c0_agri_c upper bound [fraction_reaction] + H2O0 [agri_c] + NAD0 [agri_c] -> 2 H+0 [agri_c] + NADH0 [agri_c] + Ferulate0 [agri_c]
   Genes: agri_NZ_CP026363_1_1496021_1494675

3. Ferulate:CoA ligase (AMP-forming), EC 6.2.1.34
   Ferulate0 [agri_c] + 0.01 agri_rxn01571_agri_c0_agri_c upper bound [fraction_reaction] + ATP0 [agri_c] + CoA0 [agri_c] -> PPi0 [agri_c] + H+0 [agri_c] + AMP0 [agri_c] + Feruloyl-CoA0 [agri_c]
   Genes: agri_NZ_CP026363_1_2911176_2912723 or agri_NZ_CP026363_1_3782193_3780637 or agri_NZ_CP026363_1_4273764_4272262